Metabolic pathways - Aeropyrum pernix (part 2 of 3)
KEGG pathway ape01100
Organism: Aeropyrum pernix (Prokaryotes > Archaea > Thermoproteota > Aeropyrum)
Projected from a reference pathway through KEGG orthologs, so not all of it need apply to this organism.

Riboflavin biosynthesis, fungi, GTP => riboflavin/FMN/FAD (module M00911, partly present)
5) New starting compound: D-Ribulose 5-phosphate <=> L-3,4-Dihydroxybutan-2-one 4-phosphate. D-Ribulose 5-phosphate <=> L-3,4-Dihydroxybutan-2-one 4-phosphate + Formate (R07281, EC 4.1.99.12). Catalysed by 3,4-dihydroxy 2-butanone 4-phosphate synthase: ribB (APE_0986.1).
6) 5-Amino-6-(1-D-ribitylamino)uracil + L-3,4-Dihydroxybutan-2-one 4-phosphate <=> 6,7-Dimethyl-8-(D-ribityl)lumazine. 5-Amino-6-(1-D-ribitylamino)uracil + L-3,4-Dihydroxybutan-2-one 4-phosphate <=> 6,7-Dimethyl-8-(D-ribityl)lumazine + 2 H2O + Orthophosphate (R04457, EC 2.5.1.78). Catalysed by 6,7-dimethyl-8-ribityllumazine synthase: ribH (APE_1366.1).
7) 6,7-Dimethyl-8-(D-ribityl)lumazine <=> Riboflavin. 2 6,7-Dimethyl-8-(D-ribityl)lumazine <=> Riboflavin + 5-Amino-6-(1-D-ribitylamino)uracil (R00066, EC 2.5.1.9). Catalysed by riboflavin synthase: ribC (APE_0988).
8) Riboflavin <=> FMN. Reaction R00549. No gene is listed for this step.
9) FMN <=> FAD. ATP + FMN <=> Diphosphate + FAD (R00161, EC 2.7.7.2). Catalysed by FAD synthetase: APE_2281.1.

Guanine ribonucleotide biosynthesis, IMP => GDP,GTP (module M00050, partly present)
1) IMP <=> Xanthosine 5'-phosphate. IMP + NAD+ + H2O <=> Xanthosine 5'-phosphate + NADH + H+ (R01130, EC 1.1.1.205). Catalysed by IMP dehydrogenase: guaB (APE_1507.1).
2) Xanthosine 5'-phosphate <=> GMP. ATP + Xanthosine 5'-phosphate + Ammonia <=> AMP + Diphosphate + GMP (R01230, EC 6.3.5.2). Catalysed by GMP synthase (glutamine-hydrolysing): guaA (APE_2452). Alternatively: ATP + Xanthosine 5'-phosphate + L-Glutamine + H2O <=> AMP + Diphosphate + GMP + L-Glutamate (R01231, EC 6.3.5.2). Catalysed by GMP synthase (glutamine-hydrolysing): guaA.
3) GMP <=> GDP. Reaction R00332. No gene is listed for this step.
4) GDP <=> GTP. ATP + GDP <=> ADP + GTP (R00330, EC 2.7.4.6). Catalysed by nucleoside-diphosphate kinase: ndk.

Ornithine biosynthesis, mediated by LysW, glutamate => ornithine (module M00763, partly present)
1) L-Glutamate <=> LysW-L-glutamate. Reaction R10929. No gene is listed for this step.
2) LysW-L-glutamate <=> LysW-L-glutamyl 5-phosphate. LysW-L-glutamate + ATP <=> LysW-L-glutamyl 5-phosphate + ADP (R10930, EC 2.7.2.19). Catalysed by [amino group carrier protein]-L-2-aminoadipate/L-glutamate 6-kinase: lysZ.
3) LysW-L-glutamyl 5-phosphate <=> LysW-L-glutamate 5-semialdehyde. LysW-L-glutamyl 5-phosphate + NADPH + H+ <=> LysW-L-glutamate 5-semialdehyde + NADP+ + Orthophosphate (R10931, EC 1.2.1.106). Catalysed by [amino group carrier protein]-6-phospho-L-2-aminoadipate/5-phospho-L-glutamate reductase: lysY.
4) LysW-L-glutamate 5-semialdehyde <=> LysW-L-ornithine. LysW-L-glutamate 5-semialdehyde + L-Glutamate <=> LysW-L-ornithine + 2-Oxoglutarate (R10932, EC 2.6.1.-). Catalysed by [amino-group carrier protein]-gamma-(L-lysyl/L-ornithyl)-L-glutamate aminotransferase: lysJ.
5) LysW-L-ornithine <=> L-Ornithine. LysW-L-ornithine + H2O <=> L-Ornithine + alpha-Aminoadipate carrier protein LysW (R10933, EC 3.5.1.132). Catalysed by [amino group carrier protein]-lysine/ornithine hydrolase: lysK.

Thiamine biosynthesis, archaea, AIR (+ NAD+) => TMP/TPP (module M00896, partly present)
1) Glycine + NAD+ <=> ADP-5-ethyl-4-methylthiazole-2-carboxylate. NAD+ + Glycine + Hydrogen sulfide <=> Nicotinamide + ADP-5-ethyl-4-methylthiazole-2-carboxylate + 3 H2O (R12026, EC 2.4.2.59). Catalysed by sulfide-dependent adenosine diphosphate thiazole synthase: APE_2149.1.
2) ADP-5-ethyl-4-methylthiazole-2-carboxylate <=> 2-(2-Carboxy-4-methylthiazol-5-yl)ethyl phosphate. Reaction R10711. No gene is listed for this step.
3) New starting compound: Aminoimidazole ribotide <=> 4-Amino-2-methyl-5-(phosphooxymethyl)pyrimidine. Reaction R03472. No gene is listed for this step.
4) 4-Amino-2-methyl-5-(phosphooxymethyl)pyrimidine <=> 4-Amino-5-hydroxymethyl-2-methylpyrimidine diphosphate. ATP + 4-Amino-2-methyl-5-(phosphooxymethyl)pyrimidine <=> ADP + 4-Amino-5-hydroxymethyl-2-methylpyrimidine diphosphate (R04509, EC 2.7.4.7). Catalysed by hydroxymethylpyrimidine kinase / phosphomethylpyrimidine kinase / thiamine-phosphate diphosphorylase: thiDN (APE_2400.1).
5) 4-Amino-5-hydroxymethyl-2-methylpyrimidine diphosphate + 2-(2-Carboxy-4-methylthiazol-5-yl)ethyl phosphate <=> Thiamin monophosphate. 4-Amino-5-hydroxymethyl-2-methylpyrimidine diphosphate + 2-(2-Carboxy-4-methylthiazol-5-yl)ethyl phosphate <=> Thiamin monophosphate + Diphosphate + CO2 (R10712, EC 2.5.1.3). Catalysed by hydroxymethylpyrimidine kinase / phosphomethylpyrimidine kinase / thiamine-phosphate diphosphorylase: thiDN.
6) Thiamin monophosphate <=> Thiamin diphosphate. ATP + Thiamin monophosphate <=> ADP + Thiamin diphosphate (R00617, EC 2.7.4.16). Catalysed by thiamine-monophosphate kinase: thiL (APE_0235.1).

Polyamine biosynthesis, arginine => agmatine => putrescine => spermidine (module M00133, partly present)
1) L-Arginine <=> Agmatine. Reaction R00566. No gene is listed for this step.
2) Agmatine <=> Putrescine. Agmatine + H2O <=> Putrescine + Urea (R01157, EC 3.5.3.11). Catalysed by agmatinase: APE_0316.1, speB (APE_1637.1).
3) New starting compound: S-Adenosyl-L-methionine <=> S-Adenosylmethioninamine. S-Adenosyl-L-methionine + H+ <=> S-Adenosylmethioninamine + CO2 (R00178, EC 4.1.1.50). Catalysed by S-adenosylmethionine decarboxylase: speH (APE_0079), speH (APE_0639.1).
4) S-Adenosylmethioninamine + Putrescine <=> Spermidine. S-Adenosylmethioninamine + Putrescine <=> 5'-Methylthioadenosine + Spermidine (R01920, EC 2.5.1.16). Catalysed by spermidine synthase: speE (APE_0767.1).

Pentose phosphate pathway, non-oxidative phase, fructose-6P => ribose-5P (module M00007, partly present)
1) D-Fructose 6-phosphate + D-Glyceraldehyde 3-phosphate <=> D-Erythrose 4-phosphate + D-Xylulose 5-phosphate (R01067, EC 2.2.1.1). Catalysed by transketolase: APE_0583, APE_0586.1.
2) D-Erythrose 4-phosphate + D-Fructose 6-phosphate <=> Sedoheptulose 7-phosphate + D-Glyceraldehyde 3-phosphate. Reaction R08575. No gene is listed for this step.
3) Sedoheptulose 7-phosphate + D-Glyceraldehyde 3-phosphate <=> D-Ribose 5-phosphate + D-Xylulose 5-phosphate (R01641, EC 2.2.1.1). Catalysed by transketolase: APE_0583, APE_0586.1.
4) D-Xylulose 5-phosphate <=> D-Ribulose 5-phosphate. Reaction R01529. No gene is listed for this step.
5) D-Ribulose 5-phosphate <=> D-Ribose 5-phosphate. Reaction R01056 (rpiA), as in step 3 of module M00580.

Menaquinone biosynthesis, modified futalosine pathway (module M00931, partly present)
1) Chorismate <=> 3-[(1-Carboxyvinyl)oxy]benzoate. Reaction R10666. No gene is listed for this step.
2) 3-[(1-Carboxyvinyl)oxy]benzoate <=> 6-Amino-6-deoxyfutalosine. S-Adenosyl-L-methionine + 3-[(1-Carboxyvinyl)oxy]benzoate + H2O <=> 6-Amino-6-deoxyfutalosine + L-Methionine + HCO3- (R10667, EC 2.5.1.120). Catalysed by aminodeoxyfutalosine synthase: APE_0252.
3) 6-Amino-6-deoxyfutalosine <=> Dehypoxanthine futalosine. Reaction R10668. No gene is listed for this step.
4) Dehypoxanthine futalosine <=> Cyclic dehypoxanthine futalosine. Dehypoxanthine futalosine + S-Adenosyl-L-methionine <=> Cyclic dehypoxanthine futalosine + 5'-Deoxyadenosine + L-Methionine (R08588, EC 1.21.98.1). Catalysed by cyclic dehypoxanthinyl futalosine synthase: APE_0249.1.
5) Cyclic dehypoxanthine futalosine <=> 1,4-Dihydroxy-6-naphthoate. Cyclic dehypoxanthine futalosine <=> 1,4-Dihydroxy-6-naphthoate + Glycerone (R08589, EC 4.1.99.29). Catalysed by 5,8-dihydroxy-2-naphthoate synthase: APE_0248.1.

UDP-GlcNAc biosynthesis, prokaryotes, Fru-6P => UDP-GlcNAc (module M00909, partly present)
1) D-Fructose 6-phosphate <=> D-Glucosamine 6-phosphate. L-Glutamine + D-Fructose 6-phosphate <=> L-Glutamate + D-Glucosamine 6-phosphate (R00768, EC 2.6.1.16). Catalysed by glutamine---fructose-6-phosphate transaminase (isomerizing): glmS (APE_1205.1).
2) D-Glucosamine 6-phosphate <=> alpha-D-Glucosamine 1-phosphate. Reaction R02060. No gene is listed for this step.
3) alpha-D-Glucosamine 1-phosphate <=> N-Acetyl-alpha-D-glucosamine 1-phosphate. Acetyl-CoA + alpha-D-Glucosamine 1-phosphate <=> CoA + N-Acetyl-alpha-D-glucosamine 1-phosphate (R05332, EC 2.3.1.157). Catalysed by UDP-N-acetylglucosamine diphosphorylase / glucose-1-phosphate thymidylyltransferase / UDP-N-acetylgalactosamine diphosphorylase / glucosamine-1-phosphate N-acetyltransferase / galactosamine-1-phosphate N-acetyltransferase: APE_1202.1.
4) N-Acetyl-alpha-D-glucosamine 1-phosphate <=> UDP-N-acetyl-alpha-D-glucosamine. UTP + N-Acetyl-alpha-D-glucosamine 1-phosphate <=> Diphosphate + UDP-N-acetyl-alpha-D-glucosamine (R00416, EC 2.7.7.23). Catalysed by UDP-N-acetylglucosamine diphosphorylase / glucose-1-phosphate thymidylyltransferase / UDP-N-acetylgalactosamine diphosphorylase / glucosamine-1-phosphate N-acetyltransferase / galactosamine-1-phosphate N-acetyltransferase: APE_1202.1.

Thiamine salvage pathway, HMP/HET => TMP (module M00899, partly present)
1) 5-(2-Hydroxyethyl)-4-methylthiazole <=> 4-Methyl-5-(2-phosphooxyethyl)thiazole. Reaction R04448. No gene is listed for this step.
2) New starting compound: 4-Amino-5-hydroxymethyl-2-methylpyrimidine <=> 4-Amino-2-methyl-5-(phosphooxymethyl)pyrimidine. ATP + 4-Amino-5-hydroxymethyl-2-methylpyrimidine <=> ADP + 4-Amino-2-methyl-5-(phosphooxymethyl)pyrimidine (R03471, EC 2.7.1.49). Catalysed by hydroxymethylpyrimidine kinase / phosphomethylpyrimidine kinase / thiamine-phosphate diphosphorylase: thiDN.
3) 4-Amino-2-methyl-5-(phosphooxymethyl)pyrimidine <=> 4-Amino-5-hydroxymethyl-2-methylpyrimidine diphosphate. Reaction R04509 (thiDN), as in step 4 of module M00896.
4) 4-Amino-5-hydroxymethyl-2-methylpyrimidine diphosphate + 4-Methyl-5-(2-phosphooxyethyl)thiazole <=> Thiamin monophosphate. 4-Amino-5-hydroxymethyl-2-methylpyrimidine diphosphate + 4-Methyl-5-(2-phosphooxyethyl)thiazole <=> Diphosphate + Thiamin monophosphate (R03223, EC 2.5.1.3). Catalysed by hydroxymethylpyrimidine kinase / phosphomethylpyrimidine kinase / thiamine-phosphate diphosphorylase: thiDN.

UDP-GalNAc biosynthesis, Fru-6P => UDP-GalNAc (module M01002, partly present)
1) D-Fructose 6-phosphate <=> D-Glucosamine 6-phosphate. Reaction R00768 (glmS), as in step 1 of module M00909.
2) D-Glucosamine 6-phosphate <=> D-Galactosamine 6-phosphate. Reaction R12220. No gene is listed for this step.
3) D-Galactosamine 6-phosphate <=> alpha-D-Galactosamine 1-phosphate. Reaction R12221. No gene is listed for this step.
4) alpha-D-Galactosamine 1-phosphate <=> N-Acetyl-alpha-D-galactosamine 1-phosphate. Acetyl-CoA + alpha-D-Galactosamine 1-phosphate <=> CoA + N-Acetyl-alpha-D-galactosamine 1-phosphate (R12242, EC 2.3.1.276). Catalysed by UDP-N-acetylglucosamine diphosphorylase / glucose-1-phosphate thymidylyltransferase / UDP-N-acetylgalactosamine diphosphorylase / glucosamine-1-phosphate N-acetyltransferase / galactosamine-1-phosphate N-acetyltransferase: APE_1202.1.
5) N-Acetyl-alpha-D-galactosamine 1-phosphate <=> UDP-N-acetyl-D-galactosamine. UTP + N-Acetyl-alpha-D-galactosamine 1-phosphate <=> Diphosphate + UDP-N-acetyl-D-galactosamine (R10183, EC 2.7.7.83). Catalysed by UDP-N-acetylglucosamine diphosphorylase / glucose-1-phosphate thymidylyltransferase / UDP-N-acetylgalactosamine diphosphorylase / glucosamine-1-phosphate N-acetyltransferase / galactosamine-1-phosphate N-acetyltransferase: APE_1202.1.

Adenine ribonucleotide biosynthesis, IMP => ADP,ATP (module M00049, partly present)
1) IMP <=> N6-(1,2-Dicarboxyethyl)-AMP. Reaction R01135. No gene is listed for this step.
2) N6-(1,2-Dicarboxyethyl)-AMP <=> AMP. Reaction R01083. No gene is listed for this step.
3) AMP <=> ADP. ATP + AMP <=> 2 ADP (R00127, EC 2.7.4.3). Catalysed by adenylate kinase: adkA (APE_0981.1); adenylate kinase: APE_2094.1.
4) ADP <=> ATP. ATP + NDP <=> ADP + Nucleoside triphosphate (R00331, EC 2.7.4.6). Catalysed by nucleoside-diphosphate kinase: ndk.

Heme biosynthesis, archaea, siroheme => heme (module M00847, partly present)
1) Siroheme <=> 12,18-Didecarboxysiroheme. Reaction R12000. No gene is listed for this step.
2) 12,18-Didecarboxysiroheme <=> Fe-coproporphyrin III (R12001). Catalysed by Fe-coproporphyrin III synthase: APE_1652.
3) Fe-coproporphyrin III <=> Heme. Fe-coproporphyrin III + 2 S-Adenosyl-L-methionine <=> Heme + 2 CO2 + 2 5'-Deoxyadenosine + 2 L-Methionine (R12002, EC 1.3.98.6). Catalysed by AdoMet-dependent heme synthase: APE_1655.

Lipoic acid biosynthesis, plants and bacteria, octanoyl-ACP => dihydrolipoyl-E2/H (module M00881, partly present)
1) Octanoyl-[acp] <=> [Lipoyl-carrier protein E2]-N6-octanoyl-L-lysine. Reaction R12427. No gene is listed for this step.
2) [Lipoyl-carrier protein E2]-N6-octanoyl-L-lysine <=> Enzyme N6-(dihydrolipoyl)lysine. [Lipoyl-carrier protein E2]-N6-octanoyl-L-lysine + [Fe-S] cluster scaffold protein carrying a [4Fe-4S]2+ cluster + 2 S-Adenosyl-L-methionine + 2 Reduced [2Fe-2S] ferredoxin + 8 H+ <=> Enzyme N6-(dihydrolipoyl)lysine + [Fe-S] cluster scaffold protein + 2 Hydrogen sulfide + 4 Fe2+ + 2 L-Methionine + 2 5'-Deoxyadenosine + 2 Oxidized [2Fe-2S] ferredoxin (R12423, EC 2.8.1.8). Catalysed by lipoyl synthase: lipA (APE_2344.1).
3) From the substrate of step 1: Octanoyl-[acp] <=> [Glycine cleavage system H]-N6-octanoyl-L-lysine. Reaction R12428. No gene is listed for this step.
4) [Glycine cleavage system H]-N6-octanoyl-L-lysine <=> Dihydrolipoylprotein. [Glycine cleavage system H]-N6-octanoyl-L-lysine + [Fe-S] cluster scaffold protein carrying a [4Fe-4S]2+ cluster + 2 S-Adenosyl-L-methionine + 2 Reduced [2Fe-2S] ferredoxin + 8 H+ <=> Dihydrolipoylprotein + [Fe-S] cluster scaffold protein + 2 Hydrogen sulfide + 4 Fe2+ + 2 L-Methionine + 2 5'-Deoxyadenosine + 2 Oxidized [2Fe-2S] ferredoxin (R12424, EC 2.8.1.8). Catalysed by lipoyl synthase: lipA.

Further reactions
Acetoacetyl-[acp] <=> (3R)-3-Hydroxybutanoyl-[acyl-carrier protein]. (3R)-3-Hydroxybutanoyl-[acyl-carrier protein] + NADP+ <=> Acetoacetyl-[acp] + NADPH + H+ (R04533, EC 1.1.1.100). Catalysed by 3-oxoacyl-[acyl-carrier protein] reductase: APE_0912, fabG (APE_2503.1).
3-Oxohexanoyl-[acp] <=> (3R)-3-Hydroxyhexanoyl-[acyl-carrier protein]. (3R)-3-Hydroxyhexanoyl-[acyl-carrier protein] + NADP+ <=> 3-Oxohexanoyl-[acp] + NADPH + H+ (R04953, EC 1.1.1.100). Catalysed by 3-oxoacyl-[acyl-carrier protein] reductase: APE_0912, fabG.
3-Oxooctanoyl-[acp] <=> (3R)-3-Hydroxyoctanoyl-[acyl-carrier protein]. (3R)-3-Hydroxyoctanoyl-[acyl-carrier protein] + NADP+ <=> 3-Oxooctanoyl-[acp] + NADPH + H+ (R04536, EC 1.1.1.100). Catalysed by 3-oxoacyl-[acyl-carrier protein] reductase: APE_0912, fabG.
3-Oxodecanoyl-[acp] <=> (3R)-3-Hydroxydecanoyl-[acyl-carrier protein]. (3R)-3-Hydroxydecanoyl-[acyl-carrier protein] + NADP+ <=> 3-Oxodecanoyl-[acp] + NADPH (R04534, EC 1.1.1.100). Catalysed by 3-oxoacyl-[acyl-carrier protein] reductase: APE_0912, fabG.
3-Oxododecanoyl-[acp] <=> (3R)-3-Hydroxydodecanoyl-[acyl-carrier protein]. (3R)-3-Hydroxydodecanoyl-[acyl-carrier protein] + NADP+ <=> 3-Oxododecanoyl-[acp] + NADPH + H+ (R04964, EC 1.1.1.100). Catalysed by 3-oxoacyl-[acyl-carrier protein] reductase: APE_0912, fabG.
3-Oxotetradecanoyl-[acp] <=> (3R)-3-Hydroxytetradecanoyl-[acyl-carrier protein]. (3R)-3-Hydroxytetradecanoyl-[acyl-carrier protein] + NADP+ <=> 3-Oxotetradecanoyl-[acp] + NADPH + H+ (R04566, EC 1.1.1.100). Catalysed by 3-oxoacyl-[acyl-carrier protein] reductase: APE_0912, fabG.
3-Oxohexadecanoyl-[acp] <=> (3R)-3-Hydroxypalmitoyl-[acyl-carrier protein]. (3R)-3-Hydroxypalmitoyl-[acyl-carrier protein] + NADP+ <=> 3-Oxohexadecanoyl-[acp] + NADPH + H+ (R04543, EC 1.1.1.100). Catalysed by 3-oxoacyl-[acyl-carrier protein] reductase: APE_0912, fabG.
3-Oxopalmitoyl-CoA <=> Tetradecanoyl-CoA + Acetyl-CoA. Tetradecanoyl-CoA + Acetyl-CoA <=> CoA + 3-Oxopalmitoyl-CoA (R03991, EC 2.3.1.16). Catalysed by acetyl-CoA acyltransferase: APE_1872.1.
3-Oxotetradecanoyl-CoA <=> Lauroyl-CoA + Acetyl-CoA. Lauroyl-CoA + Acetyl-CoA <=> CoA + 3-Oxotetradecanoyl-CoA (R03858, EC 2.3.1.16). Catalysed by acetyl-CoA acyltransferase: APE_1872.1.
3-Oxododecanoyl-CoA <=> Decanoyl-CoA + Acetyl-CoA. Decanoyl-CoA + Acetyl-CoA <=> CoA + 3-Oxododecanoyl-CoA (R04742, EC 2.3.1.16). Catalysed by acetyl-CoA acyltransferase: APE_1872.1.
3-Oxodecanoyl-CoA <=> Octanoyl-CoA + Acetyl-CoA. Octanoyl-CoA + Acetyl-CoA <=> CoA + 3-Oxodecanoyl-CoA (R03778, EC 2.3.1.16). Catalysed by acetyl-CoA acyltransferase: APE_1872.1.
3-Oxooctanoyl-CoA <=> Hexanoyl-CoA + Acetyl-CoA. Hexanoyl-CoA + Acetyl-CoA <=> CoA + 3-Oxooctanoyl-CoA (R04747, EC 2.3.1.16). Catalysed by acetyl-CoA acyltransferase: APE_1872.1.
3-Oxohexanoyl-CoA <=> Butanoyl-CoA + Acetyl-CoA. Acetyl-CoA + Butanoyl-CoA <=> CoA + 3-Oxohexanoyl-CoA (R01177, EC 2.3.1.16, 2.3.1.9). Catalysed by acetyl-CoA C-acetyltransferase: APE_0929.1, APE_2108, APE_2382.1, APE_2384; acetyl-CoA acyltransferase: APE_1872.1.
Crotonoyl-CoA <=> (S)-3-Hydroxybutanoyl-CoA. (S)-3-Hydroxybutanoyl-CoA <=> Crotonoyl-CoA + H2O (R03026, EC 4.2.1.17). Catalysed by enoyl-CoA hydratase / 3-hydroxyacyl-CoA dehydrogenase: APE_1484.1.
(S)-3-Hydroxybutanoyl-CoA <=> Acetoacetyl-CoA. (S)-3-Hydroxybutanoyl-CoA + NAD+ <=> Acetoacetyl-CoA + NADH + H+ (R01975, EC 1.1.1.35). Catalysed by enoyl-CoA hydratase / 3-hydroxyacyl-CoA dehydrogenase: APE_1484.1.
(R)-Methylmalonyl-CoA <=> Succinyl-CoA (R00833, EC 5.4.99.2). Catalysed by methylmalonyl-CoA mutase, N-terminal domain: APE_1687; methylmalonyl-CoA mutase, C-terminal domain: APE_1686.1.
Catechol <=> 2-Hydroxymuconate semialdehyde. Catechol + Oxygen <=> 2-Hydroxymuconate semialdehyde (R00816, EC 1.13.11.2). Catalysed by catechol 2,3-dioxygenase: APE_2519.1.
4-Methylcatechol <=> 2-Hydroxy-5-methyl-cis,cis-muconic semialdehyde. 4-Methylcatechol + Oxygen <=> 2-Hydroxy-5-methyl-cis,cis-muconic semialdehyde (R05295, EC 1.13.11.2). Catalysed by catechol 2,3-dioxygenase: APE_2519.1.
3-Oxo-OPC8-CoA <=> OPC6-CoA. OPC6-CoA + Acetyl-CoA <=> CoA + 3-Oxo-OPC8-CoA (R07891, EC 2.3.1.16). Catalysed by acetyl-CoA acyltransferase: APE_1872.1.
3-Oxo-OPC6-CoA <=> OPC4-CoA. OPC4-CoA + Acetyl-CoA <=> CoA + 3-Oxo-OPC6-CoA (R07895, EC 2.3.1.16). Catalysed by acetyl-CoA acyltransferase: APE_1872.1.
3-Oxo-OPC4-CoA <=> (+)-7-Isojasmonic acid CoA. (+)-7-Isojasmonic acid CoA + Acetyl-CoA <=> CoA + 3-Oxo-OPC4-CoA (R07899, EC 2.3.1.16). Catalysed by acetyl-CoA acyltransferase: APE_1872.1.
Pyruvate <=> Phosphoenolpyruvate. ATP + Pyruvate + H2O <=> AMP + Phosphoenolpyruvate + Orthophosphate (R00199, EC 2.7.9.2). Catalysed by pyruvate, water dikinase: ppsA (APE_0650.1).
2-Oxoglutarate <=> L-Glutamate. L-Glutamate + NADP+ + H2O <=> 2-Oxoglutarate + Ammonia + NADPH + H+ (R00248, EC 1.4.1.13, 1.4.1.3). Catalysed by glutamate dehydrogenase (NAD(P)+): APE_1386.1; glutamate synthase (NADPH) small chain: APE_0935.
D-Erythrose 4-phosphate + Glycerone phosphate <=> Sedoheptulose 1,7-bisphosphate. Sedoheptulose 1,7-bisphosphate <=> Glycerone phosphate + D-Erythrose 4-phosphate (R01829, EC 4.1.2.13). Catalysed by fructose-bisphosphate aldolase, class I: fba.
6-(Hydroxymethyl)-7,8-dihydropterin <=> 6-Hydroxymethyl-7,8-dihydropterin diphosphate. ATP + 6-(Hydroxymethyl)-7,8-dihydropterin <=> AMP + 6-Hydroxymethyl-7,8-dihydropterin diphosphate (R03503, EC 2.7.6.3). Catalysed by 2-amino-4-hydroxy-6-hydroxymethyldihydropteridine diphosphokinase: APE_2323.
5'-Methylthioadenosine <=> S-Methyl-5-thio-D-ribose 1-phosphate. 5'-Methylthioadenosine + Orthophosphate <=> Adenine + S-Methyl-5-thio-D-ribose 1-phosphate (R01402, EC 2.4.2.28). Catalysed by 5'-methylthioadenosine phosphorylase: mtaP (APE_0993.1), APE_1885.
S-Methyl-5-thio-D-ribose 1-phosphate <=> S-Methyl-5-thio-D-ribulose 1-phosphate (R04420, EC 5.3.1.23). Catalysed by methylthioribose-1-phosphate isomerase: mtnA (APE_0686).
Pyruvate <=> (S)-2-Acetolactate. (S)-2-Acetolactate + CO2 <=> 2 Pyruvate (R00226, EC 2.2.1.6). Catalysed by acetolactate synthase I/II/III large subunit: APE_2509.
(R)-2,3-Dihydroxy-3-methylbutanoate <=> 3-Methyl-2-oxobutanoic acid. (R)-2,3-Dihydroxy-3-methylbutanoate <=> 3-Methyl-2-oxobutanoic acid + H2O (R04441, EC 4.2.1.9). Catalysed by dihydroxy-acid dehydratase: ilvD (APE_0013.1).
2-Oxobutanoate <=> (S)-2-Aceto-2-hydroxybutanoate. Pyruvate + 2-Oxobutanoate <=> (S)-2-Aceto-2-hydroxybutanoate + CO2 (R08648, EC 2.2.1.6). Catalysed by acetolactate synthase I/II/III large subunit: APE_2509.
(R)-2,3-Dihydroxy-3-methylpentanoate <=> (S)-3-Methyl-2-oxopentanoic acid. (R)-2,3-Dihydroxy-3-methylpentanoate <=> (S)-3-Methyl-2-oxopentanoic acid + H2O (R05070, EC 4.2.1.9). Catalysed by dihydroxy-acid dehydratase: ilvD.
(1R,6R)-6-Hydroxy-2-succinylcyclohexa-2,4-diene-1-carboxylate <=> 2-Succinylbenzoate. 2-Succinylbenzoate + H2O <=> (1R,6R)-6-Hydroxy-2-succinylcyclohexa-2,4-diene-1-carboxylate (R04031, EC 4.2.1.113). Catalysed by o-succinylbenzoate synthase: menC (APE_0712.1).
L-2-Aminoadipate <=> 2-Oxoadipate. L-2-Aminoadipate + 2-Oxoglutarate <=> 2-Oxoadipate + L-Glutamate (R01939, EC 2.6.1.39). Catalysed by 2-aminoadipate transaminase: agt (APE_0169.1).
3-(Imidazol-4-yl)-2-oxopropyl phosphate <=> L-Histidinol phosphate. L-Histidinol phosphate + 2-Oxoglutarate <=> 3-(Imidazol-4-yl)-2-oxopropyl phosphate + L-Glutamate (R03243, EC 2.6.1.9). Catalysed by histidinol-phosphate aminotransferase: cobD (APE_2035.1).
Glycine <=> L-Serine. 5,10-Methylenetetrahydrofolate + Glycine + H2O <=> Tetrahydrofolate + L-Serine (R00945, EC 2.1.2.1). Catalysed by glycine hydroxymethyltransferase: glyA (APE_1962.1).
Hydroxypyruvate <=> D-Glycerate. D-Glycerate + NAD+ <=> Hydroxypyruvate + NADH + H+ (R01388, EC 1.1.1.26). Catalysed by glyoxylate reductase: gyaR (APE_1831.1).
D-Glycerate <=> 2-Phospho-D-glycerate. D-Glycerate + ATP <=> 2-Phospho-D-glycerate + ADP (R08572, EC 2.7.1.165). Catalysed by glycerate 2-kinase: APE_0996.1.
alpha-D-Glucose 6-phosphate <=> beta-D-Glucose 6-phosphate (R02739, EC 5.3.1.9). Catalysed by glucose/mannose-6-phosphate isomerase: APE_0768.1.
L-Glutamate <=> L-Glutamyl-tRNA(Glu). tRNA(Glu) + L-Glutamate + ATP <=> L-Glutamyl-tRNA(Glu) + Diphosphate + AMP (R05578, EC 6.1.1.17). Catalysed by glutamyl-tRNA synthetase: gltX (APE_2317.1).
2-Phosphoglycolate <=> Glycolate. 2-Phosphoglycolate + H2O <=> Glycolate + Orthophosphate (R01334, EC 3.1.3.18). Catalysed by phosphoglycolate phosphatase: APE_0766.
Glycolate + Oxygen <=> Glyoxylate + Hydrogen peroxide (R00475, EC 1.1.3.15). Catalysed by glycolate dehydrogenase FAD-linked subunit: loxD (APE_0487).
Glyoxylate + L-Glutamate <=> 2-Oxoglutarate + Glycine. Glycine + 2-Oxoglutarate <=> Glyoxylate + L-Glutamate (R00372, EC 2.6.1.-). Catalysed by 2-aminoadipate transaminase: agt.
Glyoxylate <=> Glycine. L-Alanine + Glyoxylate <=> Pyruvate + Glycine (R00369, EC 2.6.1.-). Catalysed by 2-aminoadipate transaminase: agt.
3-Ketoglutaryl-[acp] methyl ester <=> 3-Hydroxyglutaryl-[acp] methyl ester. 3-Ketoglutaryl-[acp] methyl ester + NADPH + H+ <=> 3-Hydroxyglutaryl-[acp] methyl ester + NADP+ (R10116, EC 1.1.1.100). Catalysed by 3-oxoacyl-[acyl-carrier protein] reductase: APE_0912, fabG.
3-Ketopimeloyl-[acp] methyl ester <=> 3-Hydroxypimeloyl-[acp] methyl ester. 3-Ketopimeloyl-[acp] methyl ester + NADPH + H+ <=> 3-Hydroxypimeloyl-[acp] methyl ester + NADP+ (R10120, EC 1.1.1.100). Catalysed by 3-oxoacyl-[acyl-carrier protein] reductase: APE_0912, fabG.
Uridine <=> alpha-D-Ribose 1-phosphate. Uridine + Orthophosphate <=> Uracil + alpha-D-Ribose 1-phosphate (R01876, EC 2.4.2.3). Catalysed by uridine phosphorylase: udp (APE_2105.1).
alpha-D-Ribose 1-phosphate <=> D-Ribose 1,5-bisphosphate. alpha-D-Ribose 1-phosphate + ATP <=> D-Ribose 1,5-bisphosphate + ADP (R13089, EC 2.7.1.239). Catalysed by alpha-D-ribose-1-phosphate 5-kinase (ATP): APE_0012.
D-Ribulose 1-phosphate <=> Glycerone phosphate. D-Ribulose 1-phosphate <=> Glycerone phosphate + Glycolaldehyde (R12696, EC 4.1.2.17). Catalysed by L-fuculose-phosphate aldolase: APE_1657.1.
Adenylyl-[sulfur-carrier protein] <=> Thiocarboxy-[sulfur-carrier protein]. [Enzyme]-S-sulfanylcysteine + Adenylyl-[sulfur-carrier protein] + Reduced acceptor <=> AMP + Thiocarboxy-[sulfur-carrier protein] + [Enzyme]-cysteine + Acceptor (R07461, EC 2.8.1.4). Catalysed by tRNA uracil 4-sulfurtransferase: thiI (APE_0465.1).
4-Hydroxybenzoate + all-trans-Polyprenyl diphosphate <=> 4-Hydroxy-3-polyprenylbenzoate. all-trans-Polyprenyl diphosphate + 4-Hydroxybenzoate <=> 4-Hydroxy-3-polyprenylbenzoate + Diphosphate (R05000, EC 2.5.1.39). Catalysed by 4-hydroxybenzoate polyprenyltransferase: ubiA (APE_1570).
4-Hydroxy-3-polyprenylbenzoate <=> 2-Polyprenylphenol. 2-Polyprenylphenol + CO2 <=> 4-Hydroxy-3-polyprenylbenzoate (R04985, EC 4.1.1.98). Catalysed by 4-hydroxy-3-polyprenylbenzoate decarboxylase: ubiD (APE_1571.1); flavin prenyltransferase: APE_1647.
L-Aspartate 4-semialdehyde <=> (2S,4S)-4-Hydroxy-2,3,4,5-tetrahydrodipicolinate. L-Aspartate 4-semialdehyde + Pyruvate <=> (2S,4S)-4-Hydroxy-2,3,4,5-tetrahydrodipicolinate + H2O (R10147, EC 4.3.3.7). Catalysed by 4-hydroxy-tetrahydrodipicolinate synthase: dapA (APE_1023.1).
D-Xylulose <=> D-Xylulose 5-phosphate. ATP + D-Xylulose <=> ADP + D-Xylulose 5-phosphate (R01639, EC 2.7.1.17). Catalysed by xylulokinase: APE_0017.1.
N-Succinyl-LL-2,6-diaminoheptanedioate <=> LL-2,6-Diaminoheptanedioate. N-Succinyl-LL-2,6-diaminoheptanedioate + H2O <=> Succinate + LL-2,6-Diaminoheptanedioate (R02734, EC 3.5.1.18). Catalysed by succinyl-diaminopimelate desuccinylase: APE_0632.1, APE_1917.
Cob(II)yrinate a,c diamide <=> Adenosyl cobyrinate a,c diamide. 2 ATP + 2 Cob(II)yrinate a,c diamide + [Reduced NADPH---hemoprotein reductase] <=> 2 Triphosphate + 2 Adenosyl cobyrinate a,c diamide + [Oxidized NADPH---hemoprotein reductase] (R12184, EC 2.5.1.17). Catalysed by cob(I)alamin adenosyltransferase: APE_0166.1.
Adenosyl cobyrinate hexaamide <=> Adenosyl cobinamide. ATP + Adenosyl cobyrinate hexaamide + (R)-1-Aminopropan-2-ol <=> ADP + Orthophosphate + Adenosyl cobinamide (R07302, EC 6.3.1.10). Catalysed by adenosylcobinamide-phosphate synthase: cbiB (APE_2039.1).
Adenosyl cobyrinate hexaamide <=> Adenosyl cobinamide phosphate. Adenosyl cobyrinate hexaamide + D-1-Aminopropan-2-ol O-phosphate + ATP <=> Adenosyl cobinamide phosphate + ADP + Orthophosphate (R06529, EC 6.3.1.10). Catalysed by adenosylcobinamide-phosphate synthase: cbiB.
Adenosyl cobinamide phosphate <=> Adenosine-GDP-cobinamide. Adenosyl cobinamide phosphate + GTP <=> Adenosine-GDP-cobinamide + Diphosphate (R05222, EC 2.7.7.62). Catalysed by adenosylcobinamide-phosphate guanylyltransferase: cobY (APE_2034.1).
Adenosine-GDP-cobinamide + alpha-Ribazole <=> Cobamide coenzyme. Cobamide coenzyme + GMP <=> Adenosine-GDP-cobinamide + alpha-Ribazole (R05223, EC 2.7.8.26). Catalysed by adenosylcobinamide-GDP ribazoletransferase: cobS (APE_2037.1).
3-Oxoadipyl-CoA <=> Succinyl-CoA. Succinyl-CoA + Acetyl-CoA <=> CoA + 3-Oxoadipyl-CoA (R00829, EC 2.3.1.16). Catalysed by acetyl-CoA acyltransferase: APE_1872.1.
Nicotinate D-ribonucleotide <=> Deamino-NAD+. ATP + Nicotinate D-ribonucleotide <=> Diphosphate + Deamino-NAD+ (R03005, EC 2.7.7.1). Catalysed by nicotinamide-nucleotide adenylyltransferase: nadM (APE_0513.1), nadM (APE_1986.1).
Deamino-NAD+ <=> NAD+. ATP + Deamino-NAD+ + Ammonia <=> AMP + Diphosphate + NAD+ (R00189, EC 6.3.1.5). Catalysed by NAD+ synthase: nadE (APE_1958.1).
Oxaloacetate <=> L-Aspartate. L-Aspartate + 2-Oxoglutarate <=> Oxaloacetate + L-Glutamate (R00355, EC 2.6.1.1). Catalysed by aspartate aminotransferase: aspC (APE_0674.1), aspC (APE_2248.1).
Indoleglycerol phosphate <=> Indole. Indoleglycerol phosphate <=> Indole + D-Glyceraldehyde 3-phosphate (R02340, EC 4.2.1.20). Catalysed by tryptophan synthase alpha chain: trpA; tryptophan synthase beta chain: trpB; tryptophan synthase beta chain: trpB.
7-Carboxy-7-carbaguanine <=> 7-Cyano-7-carbaguanine. 2 ATP + Ammonia + 7-Carboxy-7-carbaguanine <=> 2 AMP + 2 Diphosphate + 7-Cyano-7-carbaguanine (R09978, EC 6.3.4.20). Catalysed by 7-cyano-7-deazaguanine synthase: APE_1470.1.
Acetate <=> Acetyl-CoA. ATP + Acetate + CoA <=> AMP + Diphosphate + Acetyl-CoA (R00235, EC 6.2.1.1). Catalysed by acetyl-CoA synthetase: acsA (APE_1346.1), acsA (APE_2604), acsA (APE_2604a.1).
D-Glyceraldehyde 3-phosphate <=> 3-Phospho-D-glycerate. D-Glyceraldehyde 3-phosphate + NADP+ + H2O <=> 3-Phospho-D-glycerate + NADPH + H+ (R01058, EC 1.2.1.90). Catalysed by glyceraldehyde-3-phosphate dehydrogenase [NAD(P)+]: gapN (APE_1786.1).
D-Glyceraldehyde 3-phosphate <=> 3-Phospho-D-glycerate. D-Glyceraldehyde 3-phosphate + NAD+ + H2O <=> 3-Phospho-D-glycerate + NADH + H+ (R10860, EC 1.2.1.90). Catalysed by glyceraldehyde-3-phosphate dehydrogenase [NAD(P)+]: gapN.
IMP <=> Inosine. IMP + H2O <=> Inosine + Orthophosphate (R01126, EC 3.1.3.5). Catalysed by 5'/3'-nucleotidase: surE (APE_0801.1).
AMP <=> Adenosine. AMP + H2O <=> Adenosine + Orthophosphate (R00183, EC 3.1.3.5). Catalysed by 5'/3'-nucleotidase: surE.
Maleic acid <=> Fumarate (R01087, EC 5.2.1.1). Catalysed by maleate isomerase: maiA (APE_2520.1).
L-Threonine <=> 2-Oxobutanoate. L-Threonine <=> 2-Oxobutanoate + Ammonia (R00996, EC 4.3.1.19). Catalysed by threonine dehydratase: APE_1498.1.
L-Cystathionine <=> L-Cysteine. L-Cystathionine + H2O <=> L-Cysteine + Ammonia + 2-Oxobutanoate (R01001, EC 4.4.1.1). Catalysed by cystathionine gamma-lyase: metC (APE_1226).
L-Tyrosine <=> Tyramine. L-Tyrosine <=> Tyramine + CO2 (R00736, EC 4.1.1.25). Catalysed by tyrosine decarboxylase / aspartate 1-decarboxylase: APE_0412.
Ammonia <=> L-Glutamine. ATP + L-Glutamate + Ammonia <=> ADP + Orthophosphate + L-Glutamine (R00253, EC 6.3.1.2). Catalysed by glutamine synthetase: glnA (APE_2142.1).
Carbamoyl phosphate <=> L-Citrulline. Carbamoyl phosphate + L-Ornithine <=> Orthophosphate + L-Citrulline (R01398, EC 2.1.3.3). Catalysed by ornithine carbamoyltransferase: argF (APE_1992.1).
(2R)-3-Sulfolactate <=> 3-Sulfopyruvate. (2R)-3-Sulfolactate + NAD+ <=> 3-Sulfopyruvate + NADH + H+ (R07136, EC 1.1.1.37). Catalysed by malate dehydrogenase: mdh.
D-Glyceraldehyde <=> D-Glycerate. D-Glyceraldehyde + H2O + Oxidized ferredoxin <=> D-Glycerate + H+ + Reduced ferredoxin (R08571, EC 1.2.7.5). Catalysed by aldehyde:ferredoxin oxidoreductase: aor (APE_0266.1).
L-Tyrosine <=> 3-(4-Hydroxyphenyl)pyruvate. L-Tyrosine + 2-Oxoglutarate <=> 3-(4-Hydroxyphenyl)pyruvate + L-Glutamate (R00734, EC 2.6.1.1, 2.6.1.9). Catalysed by aspartate aminotransferase: aspC; histidinol-phosphate aminotransferase: cobD.
L-Aspartate <=> beta-Alanine. L-Aspartate <=> beta-Alanine + CO2 (R00489, EC 4.1.1.11). Catalysed by tyrosine decarboxylase / aspartate 1-decarboxylase: APE_0412.
Nitrate <=> Nitrite. Nitrite + Acceptor + H2O <=> Nitrate + Reduced acceptor (R00798, EC 1.7.99.-). Catalysed by nitrate reductase / nitrite oxidoreductase, alpha subunit: narG (APE_1288.1); nitrate reductase / nitrite oxidoreductase, beta subunit: narH (APE_1294.1).
L-Serine <=> Pyruvate. L-Serine <=> Pyruvate + Ammonia (R00220, EC 4.3.1.19). Catalysed by threonine dehydratase: APE_1498.1.
1D-myo-Inositol 3-phosphate <=> myo-Inositol. 1D-myo-Inositol 3-phosphate + H2O <=> myo-Inositol + Orthophosphate (R01187, EC 3.1.3.25). Catalysed by myo-inositol-1(or 4)-monophosphatase: fbpA (APE_1798.1).
(S)-1-Pyrroline-5-carboxylate <=> L-Proline. L-Proline + NADP+ <=> (S)-1-Pyrroline-5-carboxylate + NADPH + H+ (R01251, EC 1.5.1.2). Catalysed by pyrroline-5-carboxylate reductase: APE_0146.1.
Sulfate <=> Adenylyl sulfate. ATP + Sulfate <=> Diphosphate + Adenylyl sulfate (R00529, EC 2.7.7.4). Catalysed by sulfate adenylyltransferase: sat (APE_1197.1).
Adenylyl sulfate <=> 3'-Phosphoadenylyl sulfate. ATP + Adenylyl sulfate <=> ADP + 3'-Phosphoadenylyl sulfate (R00509, EC 2.7.1.25). Catalysed by adenylylsulfate kinase: cysC (APE_1195.1).
(S)-1-Pyrroline-5-carboxylate <=> L-Proline. L-Proline + NAD+ <=> (S)-1-Pyrroline-5-carboxylate + NADH + H+ (R01248, EC 1.5.1.2). Catalysed by pyrroline-5-carboxylate reductase: APE_0146.1.
GMP <=> Guanosine. GMP + H2O <=> Guanosine + Orthophosphate (R01227, EC 3.1.3.5). Catalysed by 5'/3'-nucleotidase: surE.
O-Phospho-L-serine <=> L-Serine. O-Phospho-L-serine + H2O <=> L-Serine + Orthophosphate (R00582, EC 3.1.3.3). Catalysed by phosphoserine phosphatase: APE_0683.
Phenylpyruvate <=> L-Phenylalanine. L-Phenylalanine + 2-Oxoglutarate <=> Phenylpyruvate + L-Glutamate (R00694, EC 2.6.1.1, 2.6.1.9). Catalysed by aspartate aminotransferase: aspC; histidinol-phosphate aminotransferase: cobD.
Prephenate <=> 3-(4-Hydroxyphenyl)pyruvate. Prephenate + NAD+ <=> 3-(4-Hydroxyphenyl)pyruvate + CO2 + NADH + H+ (R01728, EC 1.3.1.12). Catalysed by prephenate dehydrogenase: APE_0562.1.
4-Aminobutanoate <=> Succinate semialdehyde. 4-Aminobutanoate + 2-Oxoglutarate <=> Succinate semialdehyde + L-Glutamate (R01648, EC 2.6.1.19). Catalysed by 4-aminobutyrate aminotransferase: APE_0457.
alpha-D-Glucose 6-phosphate <=> D-Glucose 1-phosphate. D-Glucose 1-phosphate <=> alpha-D-Glucose 6-phosphate (R00959, EC 5.4.2.2). Catalysed by phosphomannomutase / phosphoglucomutase: APE_0317.1.
L-Glutamate 5-semialdehyde <=> L-Glutamate. L-Glutamate 5-semialdehyde + NADP+ + H2O <=> L-Glutamate + NADPH + H+ (R13148, EC 1.2.1.88). Catalysed by 1-pyrroline-5-carboxylate dehydrogenase: APE_0807.1.
O-Acetyl-L-serine + Hydrogen sulfide <=> L-Cysteine. O-Acetyl-L-serine + Hydrogen sulfide <=> L-Cysteine + Acetate (R00897, EC 2.5.1.47, 2.5.1.65). Catalysed by cysteine synthase / O-phosphoserine sulfhydrylase / cystathionine beta-synthase: cysK.
Sphingosine 1-phosphate <=> Ethanolamine phosphate. Sphingosine 1-phosphate <=> Ethanolamine phosphate + Hexadecenal (R06516, EC 4.1.2.27). Catalysed by sphinganine-1-phosphate aldolase: APE_0020.1, APE_2267.1.
Nitrate <=> Nitrite. Nitrate + Hydroquinone <=> Nitrite + Quinone + H2O (R09497, EC 1.7.5.1). Catalysed by nitrate reductase / nitrite oxidoreductase, alpha subunit: narG; nitrate reductase / nitrite oxidoreductase, beta subunit: narH.
D-Glucose 1-phosphate <=> D-Glucose 6-phosphate (R08639, EC 5.4.2.2). Catalysed by phosphomannomutase / phosphoglucomutase: APE_0317.1.
